Cysteine Metabolism in an organism or community that the file does not name
Subsystem of SRR9220141.asm1 (Gibbons-Lab/2021_microbiome_course_data), a genome-scale metabolic model of an organism or community that the file does not name. It holds 17 reactions and 15 genes.
The model file names no subsystems; reactions are grouped by the subsystem or pathway that their identifiers have in BiGG, VMH, KEGG or MetaCyc, so a group may be only a fragment of its pathway.

- 3-Sulfino-L-alanine + 2-Oxoglutarate + H+ ⇌ 3-Sulfinopyruvate + L-Glutamate in the cytosol. 3-sulfino-alanine transaminase (irreversible) (EC 2.6.1.1), encoded by k141_120_15 or k141_12_29. MetaNetX MNXR94980.
- Cys Gly + H2O → L-Cysteine + Glycine in the cytosol. Alanyl aminopeptidase (cys-gly) (EC 3.4.11.1, 3.4.11.2, 3.4.11.23, 3.4.13.-, 3.4.13.18), encoded by k141_122_30 or k141_148_57 or k141_177_21. Rhea 28783, 28784; KEGG R00899; MetaNetX MNXR95828.
- L-Cysteine + H2O → Hydrogen sulfide + Ammonium + Pyruvate in the cytosol. Cysteine Desulfhydrase (EC 4.4.1.1, 4.4.1.28, 4.4.1.8), encoded by k141_120_3 or k141_148_12 or k141_20_52. Rhea 24931, 24932; KEGG R00782; MetaNetX MNXR96994.
- O-Acetyl-L-serine + Hydrogen sulfide → Acetate + L-Cysteine + H+ in the cytosol. Cysteine synthase (EC 2.5.1.47, 2.5.1.65), encoded by k141_120_4 or k141_49_16. Rhea 14829, 14830; KEGG R00897; MetaNetX MNXR97007.
- L-Cysteine ⇌ L-Alanine + Sulfur in the cytosol. Cysteine desulfurase, encoded by k141_148_57. MetaNetX MNXR138195.
- 2-Oxoglutarate + L-Cysteine → L-Glutamate + Mercaptopyruvate in the cytosol. Cysteine transaminase (EC 2.6.1.1, 2.6.1.3), encoded by k141_120_15 or k141_12_29. Rhea 17441, 17442; KEGG R00895, R00896; MetaNetX MNXR96990.
- O-Acetyl-L-serine + Hydrogen sulfide → Acetate + L-Cysteine + H+ in the cytosol. Cysteine synthase (EC 2.5.1.47, 2.5.1.65), encoded by k141_49_16. Rhea 14829, 14830; KEGG R00897; MetaNetX MNXR97007.
- 3-Sulfino-L-alanine + 2-Oxoglutarate + H+ → 3-Sulfinopyruvate + L-Glutamate in the cytosol. ASPA2, encoded by k141_12_29.
- ATP + GTP + H2O + Sulfate → Adenosine 5'-phosphosulfate + GDP + Phosphate + Diphosphate in the cytosol. Sulfate adenyltransferase (EC 2.7.7.4), encoded by k141_42_109. MetaNetX MNXR104241.
- Adenosine 5'-phosphosulfate + ATP → ADP + H+ + 3'-Phosphoadenylyl sulfate in the cytosol. Adenylyl-sulfate kinase (EC 2.7.1.25), encoded by k141_42_109. Rhea 24152, 24153; KEGG R00509; MetaNetX MNXR95159.
- 3'-Phosphoadenylyl sulfate + Reduced thioredoxin → 2 H+ + Adenosine 3',5'-bisphosphate + Sulfite + Oxidized thioredoxin in the cytosol. Phosphoadenylyl-sulfate reductase (thioredoxin) (EC 1.8.4.8), encoded by k141_128_48. KEGG R02021; MetaNetX MNXR102376.
- H2O + Adenosine 3',5'-bisphosphate → AMP + Phosphate in the cytosol. 3',5'-bisphosphate nucleotidase (EC 3.1.3.7, 3.1.3.97), encoded by k141_166_50. Rhea 10040, 10041; KEGG R00188; MetaNetX MNXR96321.
- 5 H+ + 3 NADPH + Sulfite → 3 H2O + Hydrogen sulfide + 3 NADP+ in the cytosol. Sulfite reductase (NADPH2) (EC 1.8.1.2), encoded by k141_79_27. Rhea 13801, 13802; KEGG R00858; MetaNetX MNXR104650.
- Acetyl-CoA + L-Serine ⇌ O-Acetyl-L-serine + CoA in the cytosol. Serine O-acetyltransferase (EC 2.3.1.30), encoded by k141_111_5. Rhea 24560, 24561; KEGG R00586; MetaNetX MNXR104275.
- O-Acetyl-L-serine + Reduced thioredoxin + Thiosulfate → Acetate + L-Cysteine + H+ + Sulfite + Oxidized thioredoxin in the cytosol. Cysteine synthase  Thiosulfate (EC 2.5.1.47, 2.5.1.49, 4.2.99.8), encoded by k141_49_16. KEGG R04859; MetaNetX MNXR95636.
- O-Acetyl-L-serine + Thiosulfate → Acetate + S-Sulfo-L-cysteine in the cytosol. O-acetyl-L-serine sulfhydrylase (EC 2.5.1.47), encoded by k141_120_3 or k141_120_4 or k141_49_16. Rhea 30891, 30892; KEGG R03132; MetaNetX MNXR95415.
- 2 Reduced glutathione + S-Sulfo-L-cysteine → L-Cysteine + Oxidized glutathione + H+ + Sulfite in the cytosol. S-sulfo-L-cysteine sulfite lyase, no gene assigned. MetaNetX MNXR104299.